Cardiolipin Biosynthesis CL(22:5(4Z,7Z,10Z,13Z,16Z)/18:0/22:5(7Z,10Z,13Z,16Z,19Z)/18:1(9Z)) (SMP0080078, PW081094)

Organism: Bos taurus
Category: Metabolic

Description:
Cardiolipin (CL) is an important component of the inner mitochondrial membrane where it constitutes about 20% of the total lipid composition. It is essential for the optimal function of numerous enzymes that are involved in mitochondrial energy metabolism. (Wikipedia) Cardiolipin biosynthesis occurs mainly in the mitochondria, but there also exists an alternative synthesis route for CDP-diacylglycerol that takes place in the endoplasmic reticulum. This second route may supplement this pathway. All membrane-localized enzymes are coloured dark green in the image. First, dihydroxyacetone phosphate (or glycerone phosphate) from glycolysis is used by the cytosolic enzyme glycerol-3-phosphate dehydrogenase [NAD(+)] to synthesize sn-glycerol 3-phosphate. Second, the mitochondrial outer membrane enzyme glycerol-3-phosphate acyltransferase esterifies an acyl-group to the sn-1 position of sn-glycerol 3-phosphate to form 1-acyl-sn-glycerol 3-phosphate (lysophosphatidic acid or LPA). Third, the enzyme 1-acyl-sn-glycerol-3-phosphate acyltransferase converts LPA into phosphatidic acid (PA or 1,2-diacyl-sn-glycerol 3-phosphate) by esterifying an acyl-group to the sn-2 position of the glycerol backbone. PA is then transferred to the inner mitochondrial membrane to continue cardiolipin synthesis. Fourth, magnesium-dependent phosphatidate cytidylyltransferase catalyzes the conversion of PA into CDP-diacylglycerol. Fifth, CDP-diacylglycerol--glycerol-3-phosphate 3-phosphatidyltransferase synthesizes phosphatidylglycerophosphate (PGP). Sixth, phosphatidylglycerophosphatase and protein-tyrosine phosphatase dephosphorylates PGP to form phosphatidylglycerol (PG). Last, cardiolipin synthase catalyzes the synthesis of cardiolipin by transferring a phosphatidyl group from a second CDP-diacylglycerol to PG. It requires a divalent metal cation cofactor.

Reactions:
1. NADH + Dihydroxyacetone phosphate + Hydrogen Ion => NAD + Glycerol 3-phosphate; enzyme: Glycerol-3-phosphate dehydrogenase [NAD(+)], cytoplasmic (GPD1)
2. Osbondoyl-CoA + Glycerol 3-phosphate => Coenzyme A + LPA(22:5(4Z,7Z,10Z,13Z,16Z)/0:0); enzyme: Dihydroxyacetone phosphate acyltransferase (GNPAT)
3. Stearoyl-CoA + LPA(22:5(4Z,7Z,10Z,13Z,16Z)/0:0) => Coenzyme A + PA(22:5(4Z,7Z,10Z,13Z,16Z)/18:0); enzyme: 1-acyl-sn-glycerol-3-phosphate acyltransferase delta (AGPAT4)
4. Transport: PA(22:5(4Z,7Z,10Z,13Z,16Z)/18:0) [Mitochondrial Outer Membrane] => PA(22:5(4Z,7Z,10Z,13Z,16Z)/18:0) [Mitochondrial Inner Membrane]
5. Cytidine triphosphate + PA(22:5(4Z,7Z,10Z,13Z,16Z)/18:0) => CDP-DG(22:5(4Z,7Z,10Z,13Z,16Z)/18:0) + Pyrophosphate; enzyme: Phosphatidate cytidylyltransferase 2 (CDS2); EC 2.7.7.41
6. CDP-DG(22:5(4Z,7Z,10Z,13Z,16Z)/18:0) + Glycerol 3-phosphate => Cytidine monophosphate + PGP(22:5(4Z,7Z,10Z,13Z,16Z)/18:0); enzyme: CDP-diacylglycerol--glycerol-3-phosphate 3-phosphatidyltransferase, mitochondrial (PGS1); EC 2.7.8.5
7. PGP(22:5(4Z,7Z,10Z,13Z,16Z)/18:0) + Water => PG(22:5(4Z,7Z,10Z,13Z,16Z)/18:0) + Phosphate; enzyme: Protein tyrosine phosphatase, mitochondrial 1 (PTPMT1)
8. CDP-DG(22:5(7Z,10Z,13Z,16Z,19Z)/18:1(9Z)) + PG(22:5(4Z,7Z,10Z,13Z,16Z)/18:0) => Cytidine monophosphate + CL(22:5(4Z,7Z,10Z,13Z,16Z)/18:0/22:5(7Z,10Z,13Z,16Z,19Z)/18:1(9Z)); enzyme: CRLS1 protein (CRLS1)

Linked pathways:
Glycolysis via Dihydroxyacetone phosphate

Proteins:
Glycerol-3-phosphate dehydrogenase [NAD(+)], cytoplasmic (GPD1, Q5EA88); Phosphatidate cytidylyltransferase 2 (CDS2, A0JNC1); Dihydroxyacetone phosphate acyltransferase (GNPAT, A4IF87); CDP-diacylglycerol--glycerol-3-phosphate 3-phosphatidyltransferase, mitochondrial (PGS1, Q2KJ28); CRLS1 protein (CRLS1, A5PJS7); Protein tyrosine phosphatase, mitochondrial 1 (PTPMT1, Q2NKZ7); 1-acyl-sn-glycerol-3-phosphate acyltransferase delta (AGPAT4, Q5E9R2)

Metabolites:
CDP-DG(22:5(4Z,7Z,10Z,13Z,16Z)/18:0); CDP-DG(22:5(7Z,10Z,13Z,16Z,19Z)/18:1(9Z)); CL(22:5(4Z,7Z,10Z,13Z,16Z)/18:0/22:5(7Z,10Z,13Z,16Z,19Z)/18:1(9Z)); Coenzyme A; Cytidine monophosphate; Cytidine triphosphate; Dihydroxyacetone phosphate; Glycerol 3-phosphate; Hydrogen Ion; LPA(22:5(4Z,7Z,10Z,13Z,16Z)/0:0); NAD; NADH; Osbondoyl-CoA; PA(22:5(4Z,7Z,10Z,13Z,16Z)/18:0); PG(22:5(4Z,7Z,10Z,13Z,16Z)/18:0); PGP(22:5(4Z,7Z,10Z,13Z,16Z)/18:0); Phosphate; Pyrophosphate; Stearoyl-CoA; Water